Valine, leucine and isoleucine biosynthesis in Burkholderia pseudomallei (strain 1106a)
Subsystem of Path2Models BMID000000140628, a genome-scale metabolic model of Burkholderia pseudomallei (strain 1106a). It holds 24 reactions and 38 genes.
The model assigns no subsystems; reactions are grouped by the KEGG pathway of their KEGG reaction, so a group may be only a fragment of its pathway. Arrows are two-way because the pipeline did not curate directions.

reaction | equation | compartment | EC | gene rule | PMID
MNXR15483_i: R03898 | H2O + citraconate(2-) <-> D-erythro-3-methylmalate(2-) | intracellular | 4.2.1.35 | BURPS1106A_A2314 or BURPS1106A_A2316 | -
MNXR14719_i: (2R,3S)-3-methylmalate:NAD+ oxidoreductase | NADH(2-) + CO(2) + 2-oxobutanoate <-> D-erythro-3-methylmalate(2-) + NAD(+) | intracellular | 1.1.1.85, 1.1.1.n5 | BURPS1106A_A2313 | -
MNXR3132_i: 3-Isopropylmalate:NAD+ oxidoreductase | H(+) + NADH(2-) + (2S)-2-isopropyl-3-oxosuccinate(2-) <-> NAD(+) + (2R,3S)-3-isopropylmalate(2-) | intracellular | 1.1.1.85 | BURPS1106A_A2313 or MetaCyc_GHVF_6395_MONOMER | -
MNXR3133_i: 3-Isopropylmalate hydro-lyase | (2R,3S)-3-isopropylmalate(2-) <-> 2-isopropylmaleate(2-) + H2O | intracellular | 4.2.1.33 | BURPS1106A_A2314 or BURPS1106A_A2316 or MetaCyc_GHVF_6396_MONOMER or MetaCyc_GHVF_6398_MONOMER | -
MNXR3134_i: 2-Isopropylmalate hydro-lyase | (2S)-2-isopropylmalate(2-) <-> 2-isopropylmaleate(2-) + H2O | intracellular | 4.2.1.33 | BURPS1106A_A2314 or BURPS1106A_A2316 or MetaCyc_GHVF_6396_MONOMER or MetaCyc_GHVF_6398_MONOMER | -
MNXR5732_i: L-leucine:NAD+ oxidoreductase (deaminating) | H(+) + NADH(2-) + NH4(+) + 4-methyl-2-oxopentanoate <-> L-leucine zwitterion + H2O + NAD(+) | intracellular | 1.4.1.9 | BURPS1106A_0834 or BURPS1106A_A2457 | -
MNXR31792_i: L-Leucine:2-oxoglutarate aminotransferase | 4-methyl-2-oxopentanoate + L-glutamate <-> L-leucine zwitterion + 2-oxoglutarate | intracellular | 2.6.1.42, 2.6.1.6, 2.6.1.67 | BURPS1106A_0834 or BURPS1106A_A2457 or MetaCyc_GHVF_6539_MONOMER or MetaCyc_GHVF_833_MONOMER | -
MNXR32586_i: L-Valine:2-oxoglutarate aminotransferase | 3-methyl-2-oxobutanoate + L-glutamate <-> L-valine zwitterion + 2-oxoglutarate | intracellular | 2.6.1.42, 2.6.1.6 | BURPS1106A_0834 or BURPS1106A_A2457 or BURPS1106A_2271 or MetaCyc_GHVF_6539_MONOMER or MetaCyc_GHVF_833_MONOMER | -
MNXR31743_i: L-Isoleucine:2-oxoglutarate aminotransferase | 2-oxoglutarate + L-isoleucine zwitterion <-> (S)-3-methyl-2-oxovalerate + L-glutamate | intracellular | 2.6.1.42, 2.6.1.67 | BURPS1106A_0834 or BURPS1106A_A2457 or MetaCyc_GHVF_6539_MONOMER or MetaCyc_GHVF_833_MONOMER | -
MNXR1536_i: (R)-2,3-Dihydroxy-3-methylpentanoate hydro-lyase | H2O + (S)-3-methyl-2-oxovalerate <-> (2R,3R)-2,3-dihydroxy-3-methylpentanoate | intracellular | 4.2.1.9 | BURPS1106A_1027 or MetaCyc_GHVF_1026_MONOMER | -
MNXR15892_i: (R)-2,3-Dihydroxy-3-methylpentanoate:NADP+ oxidoreductase (isomerizing) | H(+) + (R)-3-hydroxy-3-methyl-2-oxopentanoate + NADPH <-> (2R,3R)-2,3-dihydroxy-3-methylpentanoate + NADP(+) | intracellular | 1.1.1.86 | BURPS1106A_1283 or BURPS1106A_A0433 | -
MNXR15675_i: (R)-2,3-Dihydroxy-3-methylbutanoate:NADP+ oxidoreductase (isomerizing) | H(+) + 3-hydroxy-3-methyl-2-oxobutanoate + NADPH <-> NADP(+) + 2,3-dihydroxy-3-methylbutanoate | intracellular | 1.1.1.86 | BURPS1106A_1283 or BURPS1106A_A0433 | -
MNXR1535_i: 2,3-Dihydroxy-3-methylbutanoate hydro-lyase | 2,3-dihydroxy-3-methylbutanoate <-> H2O + 3-methyl-2-oxobutanoate | intracellular | 4.2.1.9 | BURPS1106A_1027 or MetaCyc_GHVF_1026_MONOMER | -
MNXR3135_i: acetyl-CoA:3-methyl-2-oxobutanoate C-acetyltransferase (thioester-hydrolysing, carboxymethyl-forming) | H2O + acetyl-CoA(4-) + 3-methyl-2-oxobutanoate <-> H(+) + CoA + (2S)-2-isopropylmalate(2-) | intracellular | 2.3.3.13, 4.1.3.12 | BURPS1106A_0567 or BURPS1106A_1286 or MetaCyc_GHVF_566_MONOMER or MetaCyc_GHVF_1285_MONOMER | -
MNXR5342_i: L-Valine:pyruvate aminotransferase | 3-methyl-2-oxobutanoate + L-alanine zwitterion <-> L-valine zwitterion + pyruvate | intracellular | 2.6.1.66 | BURPS1106A_2271 or BURPS1106A_0834 or BURPS1106A_A2457 | -
MNXR385_i: pyruvate:2-oxobutanoate acetaldehydetransferase (decarboxylating) | H(+) + 2-oxobutanoate + pyruvate <-> (S)-2-hydroxy-2-ethyl-3-oxobutanoate + CO(2) | intracellular | 2.2.1.6, 4.1.3.18 | BURPS1106A_1281 or BURPS1106A_1282 or BURPS1106A_4004 or BURPS1106A_A0561 or BURPS1106A_A1240 or BURPS1106A_A2550 or MetaCyc_GHVF_6632_MONOMER or MetaCyc_GHVF_4647_MONOMER or MetaCyc_GHVF_1280_MONOMER or MetaCyc_GHVF_1281_MONOMER or MetaCyc_GHVF_4004_MONOMER | -
MNXR15893_i: (S)-2-Aceto-2-hydroxybutanoate:NADP+ oxidoreductase (isomerizing) | (S)-2-hydroxy-2-ethyl-3-oxobutanoate <-> (R)-3-hydroxy-3-methyl-2-oxopentanoate | intracellular | 1.1.1.86, 5.4.99.3 | BURPS1106A_1283 or BURPS1106A_A0433 | -
MNXR392_i: pyruvate:pyruvate acetaldehydetransferase (decarboxylating) | H(+) + 2 pyruvate <-> CO(2) + 2-acetyllactate | intracellular | 2.2.1.6, 4.1.3.18 | BURPS1106A_1281 or BURPS1106A_1282 or BURPS1106A_4004 or BURPS1106A_A0561 or BURPS1106A_A1240 or BURPS1106A_A2550 or MetaCyc_GHVF_6632_MONOMER or MetaCyc_GHVF_4647_MONOMER or MetaCyc_GHVF_1280_MONOMER or MetaCyc_GHVF_1281_MONOMER or MetaCyc_GHVF_4004_MONOMER | -
MNXR6714_i: 2-Acetolactate methylmutase | 3-hydroxy-3-methyl-2-oxobutanoate <-> 2-acetyllactate | intracellular | 1.1.1.86, 5.4.99.3 | BURPS1106A_1283 or BURPS1106A_A0433 | -
MNXR3962_i: R01652 | H(+) + (2S)-2-isopropyl-3-oxosuccinate(2-) <-> CO(2) + 4-methyl-2-oxopentanoate | intracellular | 1.1.1.85 | BURPS1106A_A2313 | -
MNXR14818_i: L-Valine:NAD+ oxidoreductase(deaminating) | H(+) + NADH(2-) + NH4(+) + 3-methyl-2-oxobutanoate <-> L-valine zwitterion + H2O + NAD(+) | intracellular | 1.4.1.23, 1.4.1.9 | BURPS1106A_0834 or BURPS1106A_2271 or BURPS1106A_A2457 | -
MNXR14982_i: L-Isoleucine:NAD+ oxidoreductase(deaminating) | H2O + L-isoleucine zwitterion + NAD(+) <-> H(+) + NADH(2-) + NH4(+) + (S)-3-methyl-2-oxovalerate | intracellular | 1.4.1.9 | BURPS1106A_0834 or BURPS1106A_A2457 | -
MNXR5058_i: L-threonine ammonia-lyase (2-oxobutanoate-forming) | NH4(+) + 2-oxobutanoate <-> L-threonine zwitterion | intracellular | 4.3.1.19 | BURPS1106A_0677 or BURPS1106A_2406 or BURPS1106A_3078 or BURPS1106A_A1725 or MetaCyc_GHVF_2405_MONOMER or MetaCyc_GHVF_5809_MONOMER or MetaCyc_GHVF_676_MONOMER or MetaCyc_GHVF_3078_MONOMER | -
MNXR7636_i: (R)-2-Methylmalate hydro-lyase | H2O + citraconate(2-) <-> D-citramalate(2-) | intracellular | 4.2.1.35 | BURPS1106A_A2314 or BURPS1106A_A2316 | -